KBase model GCF_000023585.1: Cysteine and methionine metabolism
Organism: Paenibacillus sp. JDR-2
27 reactions and 34 genes.
The model file names no subsystems; reactions are grouped by the subsystem or pathway that their identifiers have in BiGG, VMH, KEGG or MetaCyc, so a group may be only a fragment of its pathway.

1. acetyl-CoA:L-serine O-acetyltransferase (rxn00423_c0), EC 2.3.1.30
   Acetyl-CoA + L-Serine → CoA + O-Acetyl-L-serine  (cytosol)
   Genes: PJDR2_RS28690

2. O3-acetyl-L-serine:hydrogen-sulfide 2-amino-2-carboxyethyltransferase (rxn00649_c0), EC 2.5.1.47, 2.5.1.65
   H2S + O-Acetyl-L-serine → Acetate + L-Cysteine  (cytosol)
   Genes: PJDR2_RS07260 and PJDR2_RS24145 and PJDR2_RS00385

3. O-Acetyl-L-homoserine succinate-lyase (adding cysteine) (rxn02302_c0), EC 2.5.1.48
   L-Cysteine + O-Acetyl-L-homoserine ⇌ Acetate + H+ + Cystathionine  (cytosol)
   Genes: PJDR2_RS24130

4. L-Cysteine hydrogen-sulfide-lyase (deaminating; pyruvate-forming) (rxn00566_c0), EC 4.1.99.1, 4.4.1.1, 4.4.1.28
   H2O + L-Cysteine → NH3 + Pyruvate + H+ + H2S  (cytosol)
   Genes: PJDR2_RS25665 or (PJDR2_RS18100 and PJDR2_RS24125 and PJDR2_RS07085)

5. O4-succinyl-L-homoserine:hydrogen sulfide S-(3-amino-3-carboxypropyl)transferase (rxn05957_c0), EC 2.5.1.-, 2.5.1.48
   H2S + O-Succinyl-L-homoserine → Succinate + Homocysteine  (cytosol)
   Genes: PJDR2_RS11180

6. 5-Methyltetrahydropteroyltri-L-glutamate:L-homocysteine S-methyltransferase (rxn03052_c0), EC 2.1.1.14
   Homocysteine + 5-Methyltetrahydropteroyltri-L-glutamate ⇌ L-Methionine + Tetrahydropteroyltri-L-glutamate  (cytosol)
   Genes: PJDR2_RS14325

7. ATP:L-methionine S-adenosyltransferase (rxn00126_c0), EC 2.5.1.6
   H2O + ATP + L-Methionine → Phosphate + PPi + S-Adenosyl-L-methionine + H+  (cytosol)
   Genes: PJDR2_RS29065

8. S-Adenosyl-L-methionine:DNA (cytosine-5-)-methyltransferase (rxn06799_c0), EC 2.1.1.37
   S-Adenosyl-L-methionine + DNA cytosine → S-Adenosyl-homocysteine + H+ + DNA 5-methylcytosine  (cytosol)
   Genes: PJDR2_RS25675

9. S-Adenosyl-L-homocysteine homocysteinylribohydrolase (rxn00143_c0), EC 3.2.2.9
   H2O + S-Adenosyl-homocysteine ⇌ Adenine + S-Ribosylhomocysteine  (cytosol)
   Genes: PJDR2_RS19135

10. Methylthioadenosine methylthioribohydrolase (rxn01021_c0), EC 3.2.2.16, 3.2.2.9
   H2O + 5-Methylthioadenosine ⇌ Adenine + 5-Methylthio-D-ribose  (cytosol)
   Genes: PJDR2_RS19135

11. ATP:S5-methyl-5-thio-D-ribose 1-phosphotransferase (rxn02894_c0), EC 2.7.1.100
   ATP + 5-Methylthio-D-ribose ⇌ ADP + H+ + methylthioribose-1-phosphate  (cytosol)
   Genes: PJDR2_RS23275

12. 5-Methylthio-5-deoxy-D-ribose-1-phosphate ketol-isomerase (rxn03057_c0), EC 5.3.1.23
   methylthioribose-1-phosphate ⇌ methylthioribulose-1-phosphate  (cytosol)
   Genes: PJDR2_RS23280

13. S-Methyl-5-thio-D-ribulose-1-phosphate hydro-lyase (rxn05104_c0), EC 4.2.1.109
   methylthioribulose-1-phosphate → H2O + 2,3-diketo5-methylthio-1-phosphopentane  (cytosol)
   Genes: PJDR2_RS12520

14. 2,3-diketo-5-methylthiopentyl-1-phosphate keto---enol-isomerase (rxn05105_c0), EC 3.1.3.77, 5.3.2.5
   2,3-diketo5-methylthio-1-phosphopentane ⇌ 2-Hydroxy-3-keto-5-methylthiopentenyl-1-phosphate  (cytosol)
   Genes: PJDR2_RS12530

15. 2-hydroxy-5-(methylthio)-3-oxopent-1-enyl phosphate phosphohydrolase (rxn05106_c0), EC 3.1.3.77, 3.1.3.87
   H2O + 2-Hydroxy-3-keto-5-methylthiopentenyl-1-phosphate → Phosphate + 1,2-dihydroxy-3-keto-5-methylthiopentene  (cytosol)
   Genes: PJDR2_RS12525

16. 1,2-dihydroxy-5-(methylthio)pent-1-en-3-one:oxygen oxidoreductase (formate-forming) (rxn05092_c0), EC 1.13.11.54
   O2 + 1,2-dihydroxy-3-keto-5-methylthiopentene → Formate + 2 H+ + 4-methylthio 2-oxobutyrate  (cytosol)
   Genes: PJDR2_RS13320

17. 2-keto-4-methylthiobutyrate transamination (rxn05108_c0), EC 2.6.1.5, 2.6.1.57
   L-Glutamate + 4-methylthio 2-oxobutyrate ⇌ 2-Oxoglutarate + L-Methionine  (cytosol)
   Genes: PJDR2_RS12550

18. L-methionine:oxidized-thioredoxin S-oxidoreductase (rxn06077_c0), EC 1.8.4.13, 1.8.4.14
   H2O + L-Methionine + trdox ⇌ L-Methionine S-oxide + trdrd  (cytosol)
   Genes: PJDR2_RS04400 and PJDR2_RS15925 and PJDR2_RS01275 and PJDR2_RS16410 and PJDR2_RS26115 and PJDR2_RS27535

19. O-acetyl-L-homoserine acetate-lyase (L-homocysteine forming) (rxn06078_c0)
   H2S2O3 + O-Acetyl-L-homoserine + trdrd → Acetate + H+ + Sulfite + Homocysteine + trdox  (cytosol)
   Genes: PJDR2_RS11180

20. 5-Methyltetrahydrofolate:L-homocysteine S-methyltransferase (rxn00693_c0), EC 2.1.1.13
   Homocysteine + 5-Methyltetrahydrofolate ⇌ L-Methionine + Tetrahydrofolate  (cytosol)
   Genes: PJDR2_RS13325

21. S-Adenosyl-L-homocysteine hydrolase (rxn00141_c0), EC 3.3.1.1
   H2O + S-Adenosyl-homocysteine ⇌ Homocysteine + Adenosine  (cytosol)
   Genes: PJDR2_RS19665

22. S-adenosyl-L-methionine carboxy-lyase [(5-deoxy-5-adenosyl)(3-aminopropyl)methylsulfonium-forming] (rxn00127_c0), EC 4.1.1.50
   S-Adenosyl-L-methionine + H+ → CO2 + S-Adenosylmethioninamine  (cytosol)
   Genes: PJDR2_RS27225 or PJDR2_RS22365

23. S-Adenosylmethioninamine:putrescine 3-aminopropyltransferase (rxn01406_c0), EC 2.5.1.16
   Putrescine + S-Adenosylmethioninamine → H+ + 5-Methylthioadenosine + Spermidine  (cytosol)
   Genes: PJDR2_RS00705

24. O-acetyl-L-homoserine:hydrogen sulfide S-(3-amino-3-carboxypropyl)transferase (rxn00952_c0), EC 2.5.1.49, 4.2.99.10
   H2S + O-Acetyl-L-homoserine → Acetate + Homocysteine  (cytosol)
   Genes: PJDR2_RS11180

25. Acetyl-CoA:L-homoserine O-acetyltransferase (rxn01303_c0), EC 2.3.1.31
   Acetyl-CoA + L-Homoserine → CoA + O-Acetyl-L-homoserine  (cytosol)
   Genes: PJDR2_RS07660

26. Succinyl-CoA:L-homoserine O-succinyltransferase (rxn01304_c0), EC 2.3.1.46
   Succinyl-CoA + L-Homoserine → CoA + O-Succinyl-L-homoserine  (cytosol)
   Genes: PJDR2_RS24135

27. O-Succinyl-L-homoserine succinate-lyase (deaminating; 2-oxobutanoate-forming) (rxn00740_c0), EC 2.5.1.48, 4.3.1.-
   H2O + O-Succinyl-L-homoserine → NH3 + Succinate + H+ + 2-Oxobutyrate  (cytosol)
   Genes: PJDR2_RS24130